chitin derivatives degradation in an organism or community that the file does not name
Subsystem of filtered-Reactions.tbl (DriesClose/Validation-PaRMMoSaHN), a genome-scale metabolic model of an organism or community that the file does not name. It holds 7 reactions and 4 genes.

- ATP + N-Acetyl-D-glucosamine → H+ + ADP + N-Acetyl-D-glucosamine 6-phosphate in the cytosol. ATP:N-acetyl-D-glucosamine 6-phosphotransferase (EC 2.7.1.59), encoded by EABAIN_11245.
- H2O + N-Acetyl-D-glucosamine 6-phosphate → Acetate + D-Glucosamine phosphate in the cytosol. N-Acetyl-D-glucosamine-6-phosphate amidohydrolase (EC 3.5.1.25, 3.5.1.80), encoded by EABAIN_07180.
- H2O + N-Acetyl-D-galactosamine 6-phosphate ⇌ Acetate + D-Galactosamine 6-phosphate in the cytosol. N-Acetyl-D-galactosamine 6-phosphate amidohydrolase (EC 3.5.1.25, 3.5.1.80), encoded by EABAIN_07180.
- H2O + D-Glucosamine phosphate → NH3 + D-fructose-6-phosphate in the cytosol. D-glucosamine-6-phosphate aminohydrolase (ketol isomerizing) (EC 3.5.99.6, 5.3.1.10), encoded by EABAIN_08120.
- H2O + D-Glucosamine phosphate → NH3 + 6-O-phosphonato-beta-D-fructofuranose in the cytosol. D-glucosamine-6-phosphate aminohydrolase (ketol isomerizing) (EC 3.5.99.6, 5.3.1.10), encoded by EABAIN_08120.
- N-Acetyl-D-glucosamine 6-phosphate ⇌ N-Acetyl-D-glucosamine1-phosphate in the cytosol. N-Acetyl-D-glucosamine 1-phosphate 1,6-phosphomutase (EC 5.4.2.3, 2.7.5.2), encoded by EABAIN_02335.
- ATP + N-Acetyl-beta-D-glucosamine → H+ + ADP + N-Acetyl-D-glucosamine 6-phosphate in the cytosol. ATP:N-acetyl-D-glucosamine 6-phosphotransferase (EC 2.7.1.59), encoded by EABAIN_11245.

Genes: EABAIN_08120, EABAIN_11245, EABAIN_07180, EABAIN_02335